P3_H7 (Mvgnu/glyclact): Glyoxylate and dicarboxylate metabolism
Organism: an organism or community that the file does not name
4 reactions and 4 genes.
The model file names no subsystems; reactions are grouped by the subsystem or pathway that their identifiers have in BiGG, VMH, KEGG or MetaCyc, so a group may be only a fragment of its pathway.

1. 2-dehydro-3-deoxy-phosphogluconate aldolase (DDPGA), EC 4.1.3.16, 4.1.3.42
   4 Hydroxy 2 oxoglutarate <-> Glyoxylate + Pyruvate  (cytosol)

2. Glycolate oxidase (GLYCTO1), EC 1.1.3.15
   Glycolate + O2 -> Glyoxylate + Hydrogen peroxide  (cytosol)
   Genes: NDCMDGGI_00740 or NDCMDGGI_01022

3. Glycine oxidase (GLYO1), EC 1.4.3.19, 1.4.3.3
   Glycine + H2O + O2 -> Glyoxylate + Hydrogen peroxide + Ammonium  (cytosol)
   Genes: NDCMDGGI_00738

4. (3R)-3-Hydroxybutanoyl-CoA hydro-lyase (HBCHLR), EC 4.2.1.55
   (R)-3-Hydroxybutyryl-CoA <-> Crotonoyl-CoA + H2O  (cytosol)
   Genes: NDCMDGGI_01311

Genes: NDCMDGGI_00740, NDCMDGGI_01022, NDCMDGGI_00738, NDCMDGGI_01311